2-Oxopent-4-enoate Metabolism (SMP0464100)

Organism: Prevotella oralis ATCC 33269
Category: Metabolite Pathway / Metabolic
Propagated by homology from SMP0001904

Summary
The pathway starts with trans-cinnamate interacting with a hydrogen ion, an oxygen molecule, and a NADH through a cinnamate dioxygenase resulting in a NAD and a cis-3-(3-Carboxyethenyl)-3,5-cyclohexadiene-1,2-diol which then interact together through a 2,3-dihydroxy-2,3-dihydrophenylpropionate dehydrogenase resulting in the release of a hydrogen ion, an NADH molecule and a 2,3 dihydroxy-trans-cinnamate. The second way by which the 2,3 dihydroxy-trans-cinnamate is acquired is through a 3-hydroxy-trans-cinnamate interacting with a hydrogen ion, a NADH and an oxygen molecule through a 3-(3-hydroxyphenyl)propionate 2-hydroxylase resulting in the release of a NAD molecule, a water molecule and a 2,3-dihydroxy-trans-cinnamate. The compound 2,3 dihydroxy-trans-cinnamate then interacts with an oxygen molecule through a 2,3-dihydroxyphenylpropionate 1,2-dioxygenase resulting in a hydrogen ion and a 2-hydroxy-6-oxonona-2,4,7-triene-1,9-dioate. The latter compound then interacts with a water molecule through a 2-hydroxy-6-oxononatrienedioate hydrolase resulting in a release of a hydrogen ion, a fumarate molecule and (2Z)-2-hydroxypenta-2,4-dienoate. The latter compound reacts spontaneously to isomerize into a 2-oxopent-4-enoate. This compound is then hydrated through a 2-oxopent-4-enoate hydratase resulting in a 4-hydroxy-2-oxopentanoate. This compound then interacts with a 4-hydroxy-2-ketovalerate aldolase resulting in the release of a pyruvate, and an acetaldehyde. The acetaldehyde then interacts with a coenzyme A and a NAD molecule through a acetaldehyde dehydrogenase resulting in a hydrogen ion, a NADH and an acetyl-coa which can be incorporated into the TCA cycle